One subsystem of Path2Models BMID000000140210, a genome-scale metabolic model of Streptomyces scabies (strain 87.22): 1 reaction and 1 gene.
The model assigns no subsystems; reactions are grouped by the KEGG pathway of their KEGG reaction, so a group may be only a fragment of its pathway. Arrows are two-way because the pipeline did not curate directions.

- (KDO)2-(lauroyl)-lipid IVA + holo-[acyl-carrier protein] <-> a dodecanoyl-[acp] + (KDO)2-lipid IVA in the intracellular. R05146 (EC 2.3.1.-), encoded by SCAB_74811. KEGG R05146.

Subsystem: Lipopolysaccharide biosynthesis